Aminoacyl-tRNA biosynthesis - Bartonella henselae BM1374163
KEGG pathway bhn00970
Organism: Bartonella henselae BM1374163 (Prokaryotes > Bacteria > Alphaproteobacteria > Bartonella)
Projected from a reference pathway through KEGG orthologs, so not all of it need apply to this organism.
Only part of this genome's gene assignments is listed here.
Class: Genetic Information Processing > Translation

Reactions:
* L-Tyrosine => L-Tyrosyl-tRNA(Tyr). ATP + L-Tyrosine + tRNA(Tyr) <=> AMP + Diphosphate + L-Tyrosyl-tRNA(Tyr) (R02918, EC 6.1.1.1). Catalysed by tyrosyl-tRNA synthetase: tyrS (PRJBM_00853).
* L-Alanine => L-Alanyl-tRNA. ATP + L-Alanine + tRNA(Ala) <=> AMP + Diphosphate + L-Alanyl-tRNA (R03038, EC 6.1.1.7). Catalysed by alanyl-tRNA synthetase: alaS (PRJBM_00990).
* L-Arginine => L-Arginyl-tRNA(Arg). ATP + L-Arginine + tRNA(Arg) <=> AMP + Diphosphate + L-Arginyl-tRNA(Arg) (R03646, EC 6.1.1.19). Catalysed by arginyl-tRNA synthetase: argS (PRJBM_00967).
* L-Asparaginyl-tRNA(Asn) => L-Aspartyl-tRNA(Asn). L-Asparaginyl-tRNA(Asn) + L-Glutamate + Orthophosphate + ADP <=> L-Aspartyl-tRNA(Asn) + L-Glutamine + ATP + H2O (R04212, EC 6.3.5.6). Catalysed by aspartyl-tRNA(Asn)/glutamyl-tRNA(Gln) amidotransferase subunit A: gatA (PRJBM_00808); aspartyl-tRNA(Asn)/glutamyl-tRNA(Gln) amidotransferase subunit B: gatB (PRJBM_00607); aspartyl-tRNA(Asn)/glutamyl-tRNA(Gln) amidotransferase subunit C: gatC (PRJBM_00807).
* L-Cysteine => L-Cysteinyl-tRNA(Cys). ATP + L-Cysteine + tRNA(Cys) <=> AMP + Diphosphate + L-Cysteinyl-tRNA(Cys) (R03650, EC 6.1.1.16). Catalysed by cysteinyl-tRNA synthetase: cysS (PRJBM_00527).
* Glutaminyl-tRNA => L-Glutamyl-tRNA(Gln). Glutaminyl-tRNA + L-Glutamate + Orthophosphate + ADP <=> L-Glutamyl-tRNA(Gln) + L-Glutamine + ATP + H2O (R03905, EC 6.3.5.7). Catalysed by aspartyl-tRNA(Asn)/glutamyl-tRNA(Gln) amidotransferase subunit A: gatA; aspartyl-tRNA(Asn)/glutamyl-tRNA(Gln) amidotransferase subunit B: gatB; aspartyl-tRNA(Asn)/glutamyl-tRNA(Gln) amidotransferase subunit C: gatC.
* Glycine => Glycyl-tRNA(Gly). ATP + Glycine + tRNA(Gly) <=> AMP + Diphosphate + Glycyl-tRNA(Gly) (R03654, EC 6.1.1.14). Catalysed by glycyl-tRNA synthetase alpha chain: glyQ (PRJBM_00422); glycyl-tRNA synthetase beta chain: glyS (PRJBM_00421).
* L-Histidine => L-Histidyl-tRNA(His). ATP + L-Histidine + tRNA(His) <=> AMP + Diphosphate + L-Histidyl-tRNA(His) (R03655, EC 6.1.1.21). Catalysed by histidyl-tRNA synthetase: hisS (PRJBM_01346).
* L-Isoleucine => L-Isoleucyl-tRNA(Ile). ATP + L-Isoleucine + tRNA(Ile) <=> AMP + Diphosphate + L-Isoleucyl-tRNA(Ile) (R03656, EC 6.1.1.5). Catalysed by isoleucyl-tRNA synthetase: ileS (PRJBM_00268).
* L-Leucine => L-Leucyl-tRNA. ATP + L-Leucine + tRNA(Leu) <=> AMP + Diphosphate + L-Leucyl-tRNA (R03657, EC 6.1.1.4). Catalysed by leucyl-tRNA synthetase: leuS (PRJBM_01523).
* L-Lysine => L-Lysyl-tRNA. ATP + L-Lysine + tRNA(Lys) <=> AMP + Diphosphate + L-Lysyl-tRNA (R03658, EC 6.1.1.6). Catalysed by lysyl-tRNA synthetase, class I: lysK (PRJBM_00025).
* L-Methionine => L-Methionyl-tRNA. ATP + L-Methionine + tRNA(Met) <=> AMP + Diphosphate + L-Methionyl-tRNA (R03659, EC 6.1.1.10). Catalysed by methionyl-tRNA synthetase: metS (PRJBM_00834).
* L-Methionyl-tRNA + 10-Formyltetrahydrofolate <=> Tetrahydrofolate + N-Formylmethionyl-tRNA (R03940, EC 2.1.2.9). Catalysed by methionyl-tRNA formyltransferase: fmt (PRJBM_00074).
* L-Phenylalanine => L-Phenylalanyl-tRNA(Phe). ATP + L-Phenylalanine + tRNA(Phe) <=> AMP + Diphosphate + L-Phenylalanyl-tRNA(Phe) (R03660, EC 6.1.1.20). Catalysed by phenylalanyl-tRNA synthetase alpha chain: pheS (PRJBM_00083); phenylalanyl-tRNA synthetase beta chain: pheT (PRJBM_00084).
* L-Proline => L-Prolyl-tRNA(Pro). ATP + L-Proline + tRNA(Pro) <=> AMP + Diphosphate + L-Prolyl-tRNA(Pro) (R03661, EC 6.1.1.15). Catalysed by prolyl-tRNA synthetase: proS (PRJBM_00865).
* L-Serine => L-Seryl-tRNA(Ser). ATP + L-Serine + tRNA(Ser) <=> AMP + Diphosphate + L-Seryl-tRNA(Ser) (R03662, EC 6.1.1.11). Catalysed by seryl-tRNA synthetase: serS (PRJBM_00571).
* L-Threonine => L-Threonyl-tRNA(Thr). ATP + L-Threonine + tRNA(Thr) <=> AMP + Diphosphate + L-Threonyl-tRNA(Thr) (R03663, EC 6.1.1.3). Catalysed by threonyl-tRNA synthetase: thrS (PRJBM_00755).
* L-Tryptophan => L-Tryptophanyl-tRNA(Trp). ATP + L-Tryptophan + tRNA(Trp) <=> AMP + Diphosphate + L-Tryptophanyl-tRNA(Trp) (R03664, EC 6.1.1.2). Catalysed by tryptophanyl-tRNA synthetase: trpS (PRJBM_01331).
* L-Valine => L-Valyl-tRNA(Val). ATP + L-Valine + tRNA(Val) <=> AMP + Diphosphate + L-Valyl-tRNA(Val) (R03665, EC 6.1.1.9). Catalysed by valyl-tRNA synthetase: valS (PRJBM_01031).
* L-Aspartate => L-Aspartyl-tRNA(Asp). tRNA(Asp) + L-Aspartate + ATP <=> L-Aspartyl-tRNA(Asp) + Diphosphate + AMP (R05577, EC 6.1.1.12). Catalysed by aspartyl-tRNA synthetase: aspS (PRJBM_00949).
* L-Glutamate => L-Glutamyl-tRNA(Glu). tRNA(Glu) + L-Glutamate + ATP <=> L-Glutamyl-tRNA(Glu) + Diphosphate + AMP (R05578, EC 6.1.1.17). Catalysed by glutamyl-tRNA synthetase: gltX (PRJBM_00652), gltX2 (PRJBM_00659).
* L-Serine => L-Seryl-tRNA(Sec). ATP + L-Serine + tRNA(Sec) <=> AMP + Diphosphate + L-Seryl-tRNA(Sec) (R08218, EC 6.1.1.11). Catalysed by seryl-tRNA synthetase: serS.

Other genes on the map:
* PRJBM_01357: tRNA-Ile [K14227]
* PRJBM_00286: tRNA-Thr [K14234]
